AGORA2 Escherichia coli P0302308 12, a genome-scale metabolic model of Escherichia coli P0302308 12: subsystems with one or two reactions

Carbon fixation pathways in prokaryotes
- 3-hydroxypropanoyl-CoA(4-) <=> Water + acryloyl-CoA(4-) in the cytosol. 3-Hydroxypropionyl-CoA hydro-lyase, encoded by ECP030230812_RS12195 or ECP030230812_RS04585.

Benzoate degradation
- Coenzyme A + 3-Oxoadipyl-CoA => Acetyl-CoA + Succinyl-CoA in the cytosol. 3-oxoadipyl-CoA thiolase (EC 2.3.1.174), no gene assigned.

Aminobenzoate degradation
- 4-nitrophenyl phosphate(2-) + Water => proton + hydrogenphosphate + 4-Hydroxynitrobenzene, p-Nitrophenol in the cytosol. 4-Nitrophenyl phosphate phosphohydrolase (EC 3.1.3.1, 3.1.3.2, 3.1.3.41), encoded by ECP030230812_RS21825.
- Benzamide + Water => benzoate + Ammonium in the cytosol. Acylamide aminohydrolase (EC 3.5.1.4), encoded by ECP030230812_RS22860.

Beta-alanine metabolism
- 4-Aminobutanal + Water + Nicotinamide adenine dinucleotide => 4-Aminobutanoate + 2 proton + Nicotinamide adenine dinucleotide - reduced in the cytosol. Aminobutyraldehyde Dehydrogenase (EC 1.2.1.-, 1.2.1.19, 1.2.1.3), encoded by ECP030230812_RS16665.
- L-aspartate + proton => beta-alanine + Carbon dioxide in the cytosol. Aspartate 1-Decarboxylase (EC 4.1.1.11, 4.1.1.15), encoded by 1116160.3.144.peg.

Transport, extracellular
- Benzamide [extracellular space] <=> Benzamide [periplasm]. Benzamide diffusion extracellular to periplasm, no gene assigned.

Biosynthesis of siderophore group nonribosomal peptides
- Water + Isochorismate => 2,3-Dihydro-2,3-dihydroxybenzoate + Pyruvate in the cytosol. isochorismatase (EC 3.3.2.1), encoded by ECP030230812_RS20760.
- 2,3-Dihydro-2,3-dihydroxybenzoate + Nicotinamide adenine dinucleotide <=> 2,3-Dihydroxybenzoate + proton + Nicotinamide adenine dinucleotide - reduced in the cytosol. 2,3-dihydro-2,3-dihydroxybenzoate dehydrogenase (EC 1.3.1.28), encoded by ECP030230812_RS20755.

Nucleotide sugar metabolism
- dTTP + D-Glucose 1-phosphate + proton => dTDP-glucose(2-) + Diphosphate in the cytosol. Glucose-1-Phosphate Thymidylyltransferase (EC 2.7.7.24), encoded by ECP030230812_RS13820 or ECP030230812_RS04855 or ECP030230812_RS21920.
- dTDP-glucose(2-) => dTDP-4-dehydro-6-deoxy-alpha-D-glucose(2-) + Water in the cytosol. DTDPglucose 4, 6-Dehydratase (EC 4.2.1.46), encoded by ECP030230812_RS13810 or ECP030230812_RS04860.

Heparan sulfate degradation
- Water + Lactulose => D-Fructose + D-Galactose in the cytosol. B-galactosidase (Lactulose), encoded by 1116160.3.443_12.peg.

tRNA Charging
- L-Glutamyl-tRNA(Glu) + proton + Nicotinamide adenine dinucleotide phosphate - reduced => L-Glutamate 1-semialdehyde + Nicotinamide adenine dinucleotide phosphate + tRNA (Glu) in the cytosol. glutamyl-tRNA reductase (EC 1.2.1.70), encoded by ECP030230812_RS17640.
- ATP + L-glutamate + tRNA (Glu) => AMP + L-Glutamyl-tRNA(Glu) + Diphosphate in the cytosol. Glutamyl-tRNA synthetase (EC 6.1.1.17), encoded by ECP030230812_RS11975.

Miscellaneous
- Carbon dioxide + Water <=> proton + Bicarbonate in the cytosol. Carboxylic Acid Dissociation (EC 4.2.1.1), encoded by ECP030230812_RS23410 or ECP030230812_RS22015.

Squalene and cholesterol synthesis
- Isopentenyl diphosphate <=> Dimethylallyl diphosphate in the cytosol. Isopentenyl-Diphosphate D-Isomerase (EC 5.3.3.2), encoded by ECP030230812_RS09465.

Oxidative phosphorylation
- Water + Diphosphate => proton + 2 hydrogenphosphate in the cytosol. Inorganic Diphosphatase (EC 3.6.1.1), encoded by ECP030230812_RS02460.

Lipoate metabolism
- ATP + Lipoate <=> lipoyl-AMP(1-) + Diphosphate in the cytosol. RE1944 (EC 2.3.1.65), encoded by ECP030230812_RS30105 or ECP030230812_RS30100.

Selenoamino acid metabolism
- ATP + Water + Selenide => AMP + hydrogenphosphate + Selenophosphate in the cytosol. Selenophosphate Synthase (EC 2.7.9.3), encoded by ECP030230812_RS15190.

Naphthalene degradation
- Naphthyl-2-methyl-succinic acid + Succinyl-CoA <=> Naphthyl-2-methyl-succinyl-CoA + Succinate in the cytosol. Acetyl-CoA:acetoacetyl-CoA transferase, alpha subunit (EC 2.8.3.8) (EC 2.8.3.-), encoded by ECP030230812_RS15530 and ECP030230812_RS15530.